Organism: Mus musculus
Category: Metabolic

## Summary
A triglyceride (TG, triacylglycerol, TAG, or triacylglyceride) is an ester derived from glycerol and three fatty acids. Triglycerides are the main constituents of body fat in humans and other animals, as well as vegetable fat. They are also present in the blood to enable the bidirectional transference of adipose fat and blood glucose from the liver, and are a major component of human skin oils (Wikipedia). De novo biosynthesis of triglycerides is also known as the phosphatidic acid pathway, and it is mainly associated with the liver and adipose tissue. All membrane-localized enzymes are coloured dark green in the image. First, dihydroxyacetone phosphate (or glycerone phosphate) from glycolysis is used by the cytosolic enzyme glycerol-3-phosphate dehydrogenase [NAD(+)] to synthesize sn-glycerol 3-phosphate. Second, the mitochondrial outer membrane enzyme glycerol-3-phosphate acyltransferase esterifies an acyl-group to the sn-1 position of sn-glycerol 3-phosphate to form 1-acyl-sn-glycerol 3-phosphate (lysophosphatidic acid or LPA). The next three steps are localized to the endoplasmic reticulum membrane. The enzyme 1-acyl-sn-glycerol-3-phosphate acyltransferase converts LPA into phosphatidic acid (1,2-diacyl-sn-glycerol 3-phosphate) by esterifying an acyl-group to the sn-2 position of the glycerol backbone. Next, magnesium-dependent phosphatidate phosphatase catalyzes the conversion of phosphatidic acid into diacylglycerol. Last, the enzyme diacylglycerol O-acyltransferase synthesizes triacylglycerol from diacylglycerol and a fatty acyl-CoA.

## Reactions and transport
1. NADH + Dihydroxyacetone phosphate + Hydrogen Ion => NAD + Glycerol 3-phosphate; enzyme: Glycerol-3-phosphate dehydrogenase [NAD(+)], cytoplasmic (Gpd1)
2. Heneicosanoyl-CoA + Glycerol 3-phosphate => Coenzyme A + LPA(21:0/0:0); enzyme: Glycerol-3-phosphate acyltransferase 1, mitochondrial (Gpam)
3. Transport: LPA(21:0/0:0) [Mitochondrial Outer Membrane] => LPA(21:0/0:0) [Endoplasmic Reticulum Membrane]
4. Isohexadecanoyl-CoA + LPA(21:0/0:0) => Coenzyme A + PA(21:0/i-16:0); enzyme: 1-acyl-sn-glycerol-3-phosphate acyltransferase beta (Agpat2)
5. Water + PA(21:0/i-16:0) => DG(21:0/i-16:0/0:0) + Phosphate; enzyme: Phosphatidate phosphatase LPIN1 (Lpin1)
6. DG(21:0/i-16:0/0:0) + Isononadecanoyl-CoA => Coenzyme A + TG(21:0/i-16:0/i-19:0); enzyme: Diacylglycerol O-acyltransferase 1 (Dgat1)

## Linked pathways
Glycolysis via Dihydroxyacetone phosphate

## Proteins
Diacylglycerol O-acyltransferase 1 (Dgat1, Q9Z2A7); Glycerol-3-phosphate acyltransferase 1, mitochondrial (Gpam, Q61586); Phosphatidate phosphatase LPIN1 (Lpin1, Q91ZP3); 1-acyl-sn-glycerol-3-phosphate acyltransferase beta (Agpat2, Q8K3K7); Glycerol-3-phosphate dehydrogenase [NAD(+)], cytoplasmic (Gpd1, P13707)

## Metabolites
Coenzyme A; DG(21:0/i-16:0/0:0); Dihydroxyacetone phosphate; Glycerol 3-phosphate; Heneicosanoyl-CoA; Hydrogen Ion; Isohexadecanoyl-CoA; Isononadecanoyl-CoA; LPA(21:0/0:0); NAD; NADH; PA(21:0/i-16:0); Phosphate; TG(21:0/i-16:0/i-19:0); Water

Pathway: De Novo Triacylglycerol Biosynthesis TG(21:0/i-16:0/i-19:0) (SMP0102415, PW103455)